One subsystem of SRR22360833_bin.12 (ParkinsonLab/Chicken_microbiome), a genome-scale metabolic model of an organism or community that the file does not name: 5 reactions and 2 genes.

1. L-serine ammonia-lyase, EC 4.3.1.19, 4.2.1.16
   L-Serine → Pyruvate + NH3  (cytosol)
   Genes: k141_92801_5528_6709

2. L-threonine ammonia-lyase (2-oxobutanoate-forming), EC 4.3.1.19, 4.2.1.16
   L-Threonine → NH3 + 2-Oxobutyrate  (cytosol)
   Genes: k141_92801_5528_6709

3. L-Leucine:2-oxoglutarate aminotransferase, EC 2.6.1.42
   2-Oxoglutarate + L-Leucine ⇌ L-Glutamate + 4MOP  (cytosol)
   Genes: k141_16828_1619_561

4. L-Valine:2-oxoglutarate aminotransferase, EC 2.6.1.42
   2-Oxoglutarate + L-Valine ⇌ L-Glutamate + 3-Methyl-2-oxobutanoate  (cytosol)
   Genes: k141_16828_1619_561

5. L-Isoleucine:2-oxoglutarate aminotransferase, EC 2.6.1.42
   2-Oxoglutarate + L-Isoleucine ⇌ L-Glutamate + 3MOP  (cytosol)
   Genes: k141_16828_1619_561

Subsystem: L-isoleucine biosynthesis I (from threonine)